Metabolic pathways - Sphingosinicella sp. BN140058 (part 3 of 8)
KEGG pathway sphs01100
Organism: Sphingosinicella sp. BN140058 (Prokaryotes > Bacteria > Alphaproteobacteria > Sphingosinicella)
Derived from the reference map by orthology, which does not show that the pathway is active here.
Only part of this genome's gene assignments is listed here.

Coenzyme A biosynthesis, pantothenate => CoA (module M00120, complete in this genome)
(2) D-4'-Phosphopantothenate <=> (R)-4'-Phosphopantothenoyl-L-cysteine. CTP + D-4'-Phosphopantothenate + L-Cysteine <=> CMP + Diphosphate + (R)-4'-Phosphopantothenoyl-L-cysteine (R04231, EC 6.3.2.5). Catalysed by phosphopantothenoylcysteine decarboxylase / phosphopantothenate---cysteine ligase: coaBC (ETR14_25485).
(3) (R)-4'-Phosphopantothenoyl-L-cysteine <=> Pantetheine 4'-phosphate. (R)-4'-Phosphopantothenoyl-L-cysteine <=> Pantetheine 4'-phosphate + CO2 (R03269, EC 4.1.1.36). Catalysed by phosphopantothenoylcysteine decarboxylase / phosphopantothenate---cysteine ligase: coaBC.
(4) Pantetheine 4'-phosphate <=> Dephospho-CoA. ATP + Pantetheine 4'-phosphate <=> Diphosphate + Dephospho-CoA (R03035, EC 2.7.7.3). Catalysed by pantetheine-phosphate adenylyltransferase: ETR14_04770.
(5) Dephospho-CoA <=> CoA. ATP + Dephospho-CoA <=> ADP + CoA (R00130, EC 2.7.1.24). Catalysed by dephospho-CoA kinase: ETR14_10590.

Biotin biosynthesis, pimeloyl-ACP/CoA => biotin (module M00123, complete in this genome)
(1) Pimeloyl-[acyl-carrier protein] <=> 8-Amino-7-oxononanoate. Pimeloyl-[acyl-carrier protein] + L-Alanine <=> 8-Amino-7-oxononanoate + Acyl-carrier protein + CO2 (R10124, EC 2.3.1.47). Catalysed by 8-amino-7-oxononanoate synthase: ETR14_08260.
(2) New starting compound: Pimeloyl-CoA <=> 8-Amino-7-oxononanoate. Pimeloyl-CoA + L-Alanine <=> 8-Amino-7-oxononanoate + CoA + CO2 (R03210, EC 2.3.1.47). Catalysed by 8-amino-7-oxononanoate synthase: ETR14_08260.
(3) 8-Amino-7-oxononanoate <=> 7,8-Diaminononanoate. S-Adenosyl-L-methionine + 8-Amino-7-oxononanoate <=> S-Adenosyl-4-methylthio-2-oxobutanoate + 7,8-Diaminononanoate (R03231, EC 2.6.1.62). Catalysed by adenosylmethionine---8-amino-7-oxononanoate aminotransferase: ETR14_08270.
(4) 7,8-Diaminononanoate <=> Dethiobiotin. ATP + 7,8-Diaminononanoate + CO2 <=> ADP + Orthophosphate + Dethiobiotin (R03182, EC 6.3.3.3). Catalysed by dethiobiotin synthetase: bioD (ETR14_08265).
(5) Dethiobiotin <=> Biotin. Dethiobiotin + Sulfur donor + 2 S-Adenosyl-L-methionine + 2 e- + 2 H+ <=> Biotin + 2 L-Methionine + 2 5'-Deoxyadenosine (R01078, EC 2.8.1.6). Catalysed by biotin synthase: bioB (ETR14_05880).

Galactonate degradation, De Ley-Doudoroff pathway, galactonate => glycerate-3P (module M00552, complete in this genome)
(1) D-Galactonate <=> 2-Dehydro-3-deoxy-D-galactonate. D-Galactonate <=> 2-Dehydro-3-deoxy-D-galactonate + H2O (R03033, EC 4.2.1.6). Catalysed by galactonate dehydratase: dgoD (ETR14_18270).
(2) 2-Dehydro-3-deoxy-D-galactonate <=> 2-Dehydro-3-deoxy-6-phospho-D-galactonate. ATP + 2-Dehydro-3-deoxy-D-galactonate <=> ADP + 2-Dehydro-3-deoxy-6-phospho-D-galactonate (R03387, EC 2.7.1.58). Catalysed by 2-dehydro-3-deoxygalactonokinase: ETR14_18285.
(3) 2-Dehydro-3-deoxy-6-phospho-D-galactonate <=> D-Glyceraldehyde 3-phosphate. 2-Dehydro-3-deoxy-6-phospho-D-galactonate <=> Pyruvate + D-Glyceraldehyde 3-phosphate (R01064, EC 4.1.2.21). Catalysed by 2-dehydro-3-deoxyphosphogalactonate aldolase: ETR14_18290.
(4) D-Glyceraldehyde 3-phosphate <=> 3-Phospho-D-glyceroyl phosphate. Reaction R01061 (gap), as in step 6 of module M00001.
(5) 3-Phospho-D-glyceroyl phosphate <=> 3-Phospho-D-glycerate. Reaction R01512 (ETR14_22485), as in step 7 of module M00001.

Glycogen biosynthesis, glucose-1P => glycogen/starch (module M00854, complete in this genome)
(1) D-Glucose 1-phosphate <=> UDP-glucose. UTP + D-Glucose 1-phosphate <=> Diphosphate + UDP-glucose (R00289, EC 2.7.7.9). Catalysed by UTP--glucose-1-phosphate uridylyltransferase: galU (ETR14_10945), galU (ETR14_14010).
(2) UDP-glucose <=> Amylose. UDP-glucose + Amylose <=> UDP + Amylose (R00292, EC 2.4.1.11). Catalysed by glycogen synthase: ETR14_08470.
(3) From the substrate of step 1: D-Glucose 1-phosphate <=> ADP-glucose. Reaction R00948 (glgC), as in step 1 of module M00565.
(4) ADP-glucose <=> Amylose. Reaction R02421 (ETR14_14620), as in step 2 of module M00565.
(5) Amylose <=> Starch. Reaction R02110 (glgB), as in step 3 of module M00565.

Molybdenum cofactor biosynthesis, GTP => molybdenum cofactor (module M00880, complete in this genome)
(1) GTP <=> (8S)-3',8-Cyclo-7,8-dihydroguanosine 5'-triphosphate. GTP + S-Adenosyl-L-methionine + Reduced acceptor <=> (8S)-3',8-Cyclo-7,8-dihydroguanosine 5'-triphosphate + 5'-Deoxyadenosine + L-Methionine + Acceptor (R09394, EC 4.1.99.22). Catalysed by GTP 3',8-cyclase: moaA (ETR14_25005).
(2) (8S)-3',8-Cyclo-7,8-dihydroguanosine 5'-triphosphate <=> Precursor Z. (8S)-3',8-Cyclo-7,8-dihydroguanosine 5'-triphosphate + H2O <=> Precursor Z + Diphosphate (R11372, EC 4.6.1.17). Catalysed by cyclic pyranopterin monophosphate synthase: moaC (ETR14_25020).
(3) Precursor Z <=> Molybdopterin. Precursor Z + 2 Thiocarboxy-[sulfur-carrier protein] <=> Molybdopterin + 2 Sulfur-carrier protein (R09395, EC 2.8.1.12). Catalysed by molybdopterin synthase catalytic subunit: ETR14_19955, ETR14_25030.
(4) Molybdopterin <=> Adenylated molybdopterin. ATP + Molybdopterin <=> Diphosphate + Adenylated molybdopterin (R09726, EC 2.7.7.75). Catalysed by molybdopterin adenylyltransferase: moaB (ETR14_25025).
(5) Adenylated molybdopterin <=> Molybdoenzyme molybdenum cofactor. Adenylated molybdopterin + Molybdate <=> Molybdoenzyme molybdenum cofactor + AMP + H2O (R09735, EC 2.10.1.1). Catalysed by molybdopterin molybdotransferase: ETR14_14105, ETR14_25015.

Adenine ribonucleotide biosynthesis, IMP => ADP,ATP (module M00049, complete in this genome)
(1) IMP <=> N6-(1,2-Dicarboxyethyl)-AMP. GTP + IMP + L-Aspartate <=> GDP + Orthophosphate + N6-(1,2-Dicarboxyethyl)-AMP (R01135, EC 6.3.4.4). Catalysed by adenylosuccinate synthase: ETR14_06680.
(2) N6-(1,2-Dicarboxyethyl)-AMP <=> AMP. N6-(1,2-Dicarboxyethyl)-AMP <=> Fumarate + AMP (R01083, EC 4.3.2.2). Catalysed by adenylosuccinate lyase: ETR14_02285.
(3) AMP <=> ADP. ATP + AMP <=> 2 ADP (R00127, EC 2.7.4.3). Catalysed by adenylate kinase: ETR14_15260.
(4) ADP <=> ATP. ATP + NDP <=> ADP + Nucleoside triphosphate (R00331, EC 2.7.4.6). Catalysed by nucleoside-diphosphate kinase: ETR14_23820.

Histidine degradation, histidine => N-formiminoglutamate => glutamate (module M00045, complete in this genome)
(1) L-Histidine <=> Urocanate. L-Histidine <=> Urocanate + Ammonia (R01168, EC 4.3.1.3). Catalysed by histidine ammonia-lyase: hutH (ETR14_09480).
(2) Urocanate <=> 4-Imidazolone-5-propanoate. 4-Imidazolone-5-propanoate <=> Urocanate + H2O (R02914, EC 4.2.1.49). Catalysed by urocanate hydratase: hutU (ETR14_09485).
(3) 4-Imidazolone-5-propanoate <=> N-Formimino-L-glutamate. 4-Imidazolone-5-propanoate + H2O <=> N-Formimino-L-glutamate (R02288, EC 3.5.2.7). Catalysed by imidazolonepropionase: ETR14_09490.
(4) N-Formimino-L-glutamate <=> N-Formyl-L-glutamate. Reaction R02286.
(5) N-Formyl-L-glutamate <=> L-Glutamate. Reaction R00525.
- Alternative to steps 4-5: N-Formimino-L-glutamate <=> L-Glutamate. N-Formimino-L-glutamate + H2O <=> L-Glutamate + Formamide (R02285, EC 3.5.3.8). Catalysed by formiminoglutamase: ETR14_09495.

Assimilatory sulfate reduction, sulfate => H2S (module M00176, complete in this genome)
(1) Sulfate <=> Adenylyl sulfate. ATP + Sulfate <=> Diphosphate + Adenylyl sulfate (R00529, EC 2.7.7.4). Catalysed by bifunctional enzyme CysN/CysC: cysC (ETR14_09775), cysN (ETR14_17095); sulfate adenylyltransferase subunit 1: cysN (ETR14_12710); sulfate adenylyltransferase subunit 2: cysD (ETR14_09780), cysD (ETR14_12705), cysD (ETR14_17100).
(2) Adenylyl sulfate <=> 3'-Phosphoadenylyl sulfate. ATP + Adenylyl sulfate <=> ADP + 3'-Phosphoadenylyl sulfate (R00509, EC 2.7.1.25). Catalysed by bifunctional enzyme CysN/CysC: cysC, cysN.
(3) 3'-Phosphoadenylyl sulfate <=> Sulfite. Thioredoxin + 3'-Phosphoadenylyl sulfate <=> Thioredoxin disulfide + Sulfite + Adenosine 3',5'-bisphosphate (R02021, EC 1.8.4.8). Catalysed by phosphoadenosine phosphosulfate reductase: ETR14_12695.
(4) Sulfite <=> Hydrogen sulfide. Hydrogen sulfide + 3 NADP+ + 3 H2O <=> Sulfite + 3 NADPH + 3 H+ (R00858, EC 1.8.1.2). Catalysed by sulfite reductase (NADPH) flavoprotein alpha-component: ETR14_12715; sulfite reductase (NADPH) hemoprotein beta-component: cysI (ETR14_12720).

Glycine cleavage system (module M00621, complete in this genome)
(1) Glycine + Lipoylprotein <=> [Protein]-S8-aminomethyldihydrolipoyllysine + CO2 (R03425, EC 1.4.4.2). Catalysed by glycine cleavage system P protein (glycine dehydrogenase) subunit 1: ETR14_25745; glycine cleavage system P protein (glycine dehydrogenase) subunit 2: ETR14_25740.
(2) [Protein]-S8-aminomethyldihydrolipoyllysine + Tetrahydrofolate <=> Dihydrolipoylprotein + 5,10-Methylenetetrahydrofolate + Ammonia (R04125, EC 2.1.2.10). Catalysed by glycine cleavage system T protein (aminomethyltransferase): gcvT (ETR14_25760).
(3) Dihydrolipoylprotein <=> Lipoylprotein. Dihydrolipoylprotein + NAD+ <=> Lipoylprotein + NADH + H+ (R03815, EC 1.8.1.4). Catalysed by dihydrolipoyl dehydrogenase: lpdA.
(4) From the substrate of step 2: Glycine + Tetrahydrofolate <=> Ammonia + 5,10-Methylenetetrahydrofolate. Glycine + Tetrahydrofolate + NAD+ <=> 5,10-Methylenetetrahydrofolate + Ammonia + CO2 + NADH + H+ (R01221, EC 1.4.1.27). Catalysed by glycine cleavage system P protein (glycine dehydrogenase) subunit 1: ETR14_25745; glycine cleavage system P protein (glycine dehydrogenase) subunit 2: ETR14_25740; dihydrolipoyl dehydrogenase: lpdA; glycine cleavage system T protein (aminomethyltransferase): gcvT; glycine cleavage system H protein: gcvH (ETR14_25755).

Leucine biosynthesis, 2-oxoisovalerate => 2-oxoisocaproate (module M00432, complete in this genome)
(1) 3-Methyl-2-oxobutanoic acid + Acetyl-CoA <=> alpha-Isopropylmalate. alpha-Isopropylmalate + CoA <=> Acetyl-CoA + 3-Methyl-2-oxobutanoic acid + H2O (R01213, EC 2.3.3.13). Catalysed by 2-isopropylmalate synthase: ETR14_10255, leuA (ETR14_21160).
(2) alpha-Isopropylmalate => (2R,3S)-3-Isopropylmalate. alpha-Isopropylmalate <=> 2-Isopropylmaleate + H2O (R03968, EC 4.2.1.33). Catalysed by 3-isopropylmalate/(R)-2-methylmalate dehydratase large subunit: leuC (ETR14_10245); 3-isopropylmalate/(R)-2-methylmalate dehydratase small subunit: leuD (ETR14_10240). Then: (2R,3S)-3-Isopropylmalate <=> 2-Isopropylmaleate + H2O (R04001, EC 4.2.1.33). Catalysed by 3-isopropylmalate/(R)-2-methylmalate dehydratase large subunit: leuC; 3-isopropylmalate/(R)-2-methylmalate dehydratase small subunit: leuD.
(3) (2R,3S)-3-Isopropylmalate <=> 4-Methyl-2-oxopentanoate. (2R,3S)-3-Isopropylmalate + NAD+ <=> (2S)-2-Isopropyl-3-oxosuccinate + NADH + H+ (R04426, EC 1.1.1.85). Catalysed by 3-isopropylmalate dehydrogenase: leuB (ETR14_10250). Then: 4-Methyl-2-oxopentanoate + CO2 <=> (2S)-2-Isopropyl-3-oxosuccinate (R01652). Non-enzymatic.

Fatty acid biosynthesis, initiation (module M00082, complete in this genome)
(1) Acetyl-CoA <=> Malonyl-CoA. ATP + Acetyl-CoA + HCO3- <=> ADP + Orthophosphate + Malonyl-CoA (R00742, EC 6.4.1.2). Catalysed by acetyl-CoA carboxylase, biotin carboxylase subunit: accC (ETR14_19960); acetyl-CoA carboxylase carboxyl transferase subunit alpha: ETR14_21775; acetyl-CoA carboxylase carboxyl transferase subunit beta: ETR14_21560; acetyl-CoA carboxylase biotin carboxyl carrier protein: accB (ETR14_19965).
(2) Malonyl-CoA <=> Malonyl-[acyl-carrier protein]. Malonyl-CoA + Acyl-carrier protein <=> CoA + Malonyl-[acyl-carrier protein] (R01626, EC 2.3.1.39). Catalysed by [acyl-carrier-protein] S-malonyltransferase: fabD (ETR14_25375).
(3) From the substrate of step 1: Acetyl-CoA <=> Acetyl-[acyl-carrier protein]. Reaction R01624.
(4) Acetyl-[acyl-carrier protein] + Malonyl-[acyl-carrier protein] <=> Acetoacetyl-[acp]. Reaction R04355 (fabF), as in step 1 of module M00083.
- Alternative to steps 3-4: Acetyl-CoA + Malonyl-[acyl-carrier protein] <=> Acetoacetyl-[acp]. Acetyl-CoA + Malonyl-[acyl-carrier protein] <=> Acetoacetyl-[acp] + CoA + CO2 (R10707, EC 2.3.1.180). Catalysed by 3-oxoacyl-[acyl-carrier-protein] synthase III: ETR14_09805.

dTDP-L-Rha biosynthesis, Glc-1P => dTDP-L-Rha (module M00793, complete in this genome)
(1) D-Glucose 1-phosphate <=> dTDP-glucose. dTTP + D-Glucose 1-phosphate <=> Diphosphate + dTDP-glucose (R02328, EC 2.7.7.24). Catalysed by glucose-1-phosphate thymidylyltransferase: rfbA (ETR14_03585).
(2) dTDP-glucose <=> dTDP-4-oxo-6-deoxy-D-glucose. dTDP-glucose <=> dTDP-4-oxo-6-deoxy-D-glucose + H2O (R06513, EC 4.2.1.46). Catalysed by dTDP-glucose 4,6-dehydratase: rfbB (ETR14_03600).
(3) dTDP-4-oxo-6-deoxy-D-glucose <=> dTDP-4-dehydro-beta-L-rhamnose (R06514, EC 5.1.3.13). Catalysed by dTDP-4-dehydrorhamnose 3,5-epimerase: rfbC (ETR14_03590).
(4) dTDP-4-dehydro-beta-L-rhamnose <=> dTDP-L-rhamnose. dTDP-L-rhamnose + NADP+ <=> dTDP-4-dehydro-beta-L-rhamnose + NADPH + H+ (R02777, EC 1.1.1.133). Catalysed by dTDP-4-dehydrorhamnose reductase: rfbD (ETR14_03595), ETR14_09285.

Lipoic acid biosynthesis, plants and bacteria, octanoyl-ACP => dihydrolipoyl-E2/H (module M00881, complete in this genome)
(1) Octanoyl-[acp] <=> [Lipoyl-carrier protein E2]-N6-octanoyl-L-lysine. Octanoyl-[acp] + Lipoyl-carrier protein E2 <=> [Lipoyl-carrier protein E2]-N6-octanoyl-L-lysine + Acyl-carrier protein (R12427, EC 2.3.1.181). Catalysed by lipoyl(octanoyl) transferase: lipB (ETR14_25940).
(2) [Lipoyl-carrier protein E2]-N6-octanoyl-L-lysine <=> Enzyme N6-(dihydrolipoyl)lysine. [Lipoyl-carrier protein E2]-N6-octanoyl-L-lysine + [Fe-S] cluster scaffold protein carrying a [4Fe-4S]2+ cluster + 2 S-Adenosyl-L-methionine + 2 Reduced [2Fe-2S] ferredoxin + 8 H+ <=> Enzyme N6-(dihydrolipoyl)lysine + [Fe-S] cluster scaffold protein + 2 Hydrogen sulfide + 4 Fe2+ + 2 L-Methionine + 2 5'-Deoxyadenosine + 2 Oxidized [2Fe-2S] ferredoxin (R12423, EC 2.8.1.8). Catalysed by lipoyl synthase: lipA (ETR14_24240).
(3) From the substrate of step 1: Octanoyl-[acp] <=> [Glycine cleavage system H]-N6-octanoyl-L-lysine. Octanoyl-[acp] + Glycine cleavage system H <=> [Glycine cleavage system H]-N6-octanoyl-L-lysine + Acyl-carrier protein (R12428, EC 2.3.1.181). Catalysed by lipoyl(octanoyl) transferase: lipB.
(4) [Glycine cleavage system H]-N6-octanoyl-L-lysine <=> Dihydrolipoylprotein. [Glycine cleavage system H]-N6-octanoyl-L-lysine + [Fe-S] cluster scaffold protein carrying a [4Fe-4S]2+ cluster + 2 S-Adenosyl-L-methionine + 2 Reduced [2Fe-2S] ferredoxin + 8 H+ <=> Dihydrolipoylprotein + [Fe-S] cluster scaffold protein + 2 Hydrogen sulfide + 4 Fe2+ + 2 L-Methionine + 2 5'-Deoxyadenosine + 2 Oxidized [2Fe-2S] ferredoxin (R12424, EC 2.8.1.8). Catalysed by lipoyl synthase: lipA.

Zeaxanthin biosynthesis, lycopene => beta-carotene => zeaxanthin (module M01045, complete in this genome)
(1) Lycopene <=> gamma-Carotene (R05341, EC 5.5.1.19). Catalysed by lycopene beta-cyclase: crtY (ETR14_09430).
(2) gamma-Carotene <=> beta-Carotene (R03824, EC 5.5.1.19). Catalysed by lycopene beta-cyclase: crtY.
(3) beta-Carotene => beta-Cryptoxanthin. beta-Carotene + 2 Reduced ferredoxin + H+ + Oxygen <=> beta-Cryptoxanthin + 2 Oxidized ferredoxin + H2O (R07558, EC 1.14.15.24). Catalysed by beta-carotene 3-hydroxylase: ETR14_09415.
(4) beta-Cryptoxanthin => Zeaxanthin. beta-Cryptoxanthin + 2 Reduced ferredoxin + H+ + Oxygen <=> Zeaxanthin + 2 Oxidized ferredoxin + H2O (R07559, EC 1.14.15.24). Catalysed by beta-carotene 3-hydroxylase: ETR14_09415.

Serine biosynthesis, glycerate-3P => serine (module M00020, complete in this genome)
(1) 3-Phospho-D-glycerate <=> 3-Phosphonooxypyruvate. 3-Phospho-D-glycerate + NAD+ <=> 3-Phosphonooxypyruvate + NADH + H+ (R01513, EC 1.1.1.95). Catalysed by D-3-phosphoglycerate dehydrogenase / 2-oxoglutarate reductase: ETR14_06670.
(2) 3-Phosphonooxypyruvate <=> O-Phospho-L-serine. O-Phospho-L-serine + 2-Oxoglutarate <=> 3-Phosphonooxypyruvate + L-Glutamate (R04173, EC 2.6.1.52). Catalysed by phosphoserine aminotransferase: ETR14_06660.
(3) O-Phospho-L-serine <=> L-Serine. O-Phospho-L-serine + H2O <=> L-Serine + Orthophosphate (R00582, EC 3.1.3.3). Catalysed by phosphoserine phosphatase: serB (ETR14_23050).

Proline biosynthesis, glutamate => proline (module M00015, complete in this genome)
(1) L-Glutamate <=> L-Glutamyl 5-phosphate. ATP + L-Glutamate <=> ADP + L-Glutamyl 5-phosphate (R00239, EC 2.7.2.11). Catalysed by glutamate 5-kinase: ETR14_10295.
(2) L-Glutamyl 5-phosphate <=> L-Glutamate 5-semialdehyde. L-Glutamate 5-semialdehyde + Orthophosphate + NADP+ <=> L-Glutamyl 5-phosphate + NADPH + H+ (R03313, EC 1.2.1.41). Catalysed by glutamate-5-semialdehyde dehydrogenase: ETR14_10290.
(3) L-Glutamate 5-semialdehyde <=> (S)-1-Pyrroline-5-carboxylate. L-Glutamate 5-semialdehyde <=> (S)-1-Pyrroline-5-carboxylate + H2O (R03314). Non-enzymatic.
(4) (S)-1-Pyrroline-5-carboxylate <=> L-Proline. L-Proline + NADP+ <=> (S)-1-Pyrroline-5-carboxylate + NADPH + H+ (R01251, EC 1.5.1.2). Catalysed by pyrroline-5-carboxylate reductase: ETR14_07535.

Propanoyl-CoA metabolism, propanoyl-CoA => succinyl-CoA (module M00741, complete in this genome)
(1) Propanoyl-CoA <=> (S)-Methylmalonyl-CoA. ATP + Propanoyl-CoA + HCO3- <=> ADP + Orthophosphate + (S)-Methylmalonyl-CoA (R01859, EC 6.4.1.3). Catalysed by propionyl-CoA carboxylase alpha subunit: ETR14_05885; propionyl-CoA carboxylase beta subunit: ETR14_05855.
(2) (S)-Methylmalonyl-CoA <=> (R)-Methylmalonyl-CoA. (R)-Methylmalonyl-CoA <=> (S)-Methylmalonyl-CoA (R02765, EC 5.1.99.1). Catalysed by methylmalonyl-CoA/ethylmalonyl-CoA epimerase: mce (ETR14_05870).
(3) (R)-Methylmalonyl-CoA <=> Succinyl-CoA (R00833, EC 5.4.99.2). Catalysed by methylmalonyl-CoA mutase: ETR14_05875.

Assimilatory nitrate reduction, nitrate => ammonia (module M00531, complete in this genome)
(1) Nitrate <=> Nitrite. Nitrite + Acceptor + H2O <=> Nitrate + Reduced acceptor (R00798, EC 1.7.99.-). Catalysed by assimilatory nitrate reductase catalytic subunit: ETR14_14100.
(2) Nitrite <=> Ammonia. Ammonia + 3 NAD+ + 2 H2O <=> Nitrite + 3 NADH + 3 H+ (R00787, EC 1.7.1.4). Catalysed by nitrite reductase [NAD(P)H] small subunit: nirD (ETR14_07785); nitrite reductase [NAD(P)H] large subunit: ETR14_07780, ETR14_14095. Alternatively: Ammonia + 3 NADP+ + 2 H2O <=> Nitrite + 3 NADPH + 3 H+ (R00789, EC 1.7.1.4). Catalysed by nitrite reductase [NAD(P)H] small subunit: nirD; nitrite reductase [NAD(P)H] large subunit: ETR14_07780, ETR14_14095.

Pyruvate oxidation, pyruvate => acetyl-CoA (module M00307, complete in this genome)
(1) Pyruvate + Thiamin diphosphate => 2-(alpha-Hydroxyethyl)thiamine diphosphate. Pyruvate + Thiamin diphosphate <=> 2-(alpha-Hydroxyethyl)thiamine diphosphate + CO2 (R00014, EC 1.2.4.1, 2.2.1.6). Catalysed by pyruvate dehydrogenase E1 component subunit alpha: pdhA (ETR14_24605); pyruvate dehydrogenase E1 component subunit beta: ETR14_24600; pyruvate dehydrogenase E1 component: ETR14_01555; acetolactate synthase I/II/III large subunit: ilvB, ETR14_10265, ETR14_11465, ETR14_19660; acetolactate synthase I/III small subunit: ilvN; acetolactate synthase II small subunit: ETR14_10260.
(2) 2-(alpha-Hydroxyethyl)thiamine diphosphate + Enzyme N6-(lipoyl)lysine <=> [Dihydrolipoyllysine-residue acetyltransferase] S-acetyldihydrolipoyllysine + Thiamin diphosphate (R03270, EC 1.2.4.1). Catalysed by pyruvate dehydrogenase E1 component subunit alpha: pdhA; pyruvate dehydrogenase E1 component subunit beta: ETR14_24600; pyruvate dehydrogenase E1 component: ETR14_01555.
(3) [Dihydrolipoyllysine-residue acetyltransferase] S-acetyldihydrolipoyllysine => Acetyl-CoA + Enzyme N6-(dihydrolipoyl)lysine. Acetyl-CoA + Enzyme N6-(dihydrolipoyl)lysine <=> CoA + [Dihydrolipoyllysine-residue acetyltransferase] S-acetyldihydrolipoyllysine (R02569, EC 2.3.1.12). Catalysed by pyruvate dehydrogenase E2 component (dihydrolipoyllysine-residue acetyltransferase): ETR14_15080.
- Alternative to steps 1-3: Pyruvate <=> Acetyl-CoA. Pyruvate + CoA + NAD+ <=> Acetyl-CoA + CO2 + NADH + H+ (R00209, EC 1.2.1.104). Catalysed by pyruvate dehydrogenase E1 component subunit alpha: pdhA; pyruvate dehydrogenase E1 component subunit beta: ETR14_24600; pyruvate dehydrogenase E1 component: ETR14_01555; dihydrolipoyl dehydrogenase: lpdA; pyruvate dehydrogenase E2 component (dihydrolipoyllysine-residue acetyltransferase): ETR14_15080. Alternatively: 2 Reduced ferredoxin + Acetyl-CoA + CO2 + 2 H+ <=> 2 Oxidized ferredoxin + Pyruvate + CoA (R01196, EC 1.2.7.11). Catalysed by 2-oxoglutarate/2-oxoacid ferredoxin oxidoreductase subunit alpha: ETR14_23150; 2-oxoglutarate/2-oxoacid ferredoxin oxidoreductase subunit beta: ETR14_23155.
(4) Enzyme N6-(dihydrolipoyl)lysine <=> Enzyme N6-(lipoyl)lysine. Reaction R07618 (lpdA), as in step 6 of module M00009.

Phosphatidylethanolamine (PE) biosynthesis, PA => PS => PE (module M00093, complete in this genome)
(1) Phosphatidate <=> CDP-diacylglycerol. CTP + Phosphatidate <=> Diphosphate + CDP-diacylglycerol (R01799, EC 2.7.7.41). Catalysed by phosphatidate cytidylyltransferase: ETR14_24755.
(2) CDP-diacylglycerol <=> Phosphatidylserine. CDP-diacylglycerol + L-Serine <=> CMP + Phosphatidylserine (R01800, EC 2.7.8.8). Catalysed by CDP-diacylglycerol---serine O-phosphatidyltransferase: ETR14_24795.
(3) Phosphatidylserine <=> Phosphatidylethanolamine. Phosphatidylserine <=> Phosphatidylethanolamine + CO2 (R02055, EC 4.1.1.65). Catalysed by phosphatidylserine decarboxylase: psd (ETR14_14530), ETR14_24800.

Arginine biosynthesis, ornithine => arginine (module M00844, complete in this genome)
(1) Carbamoyl phosphate + L-Ornithine <=> L-Citrulline. Carbamoyl phosphate + L-Ornithine <=> Orthophosphate + L-Citrulline (R01398, EC 2.1.3.3). Catalysed by ornithine carbamoyltransferase: argF (ETR14_06115).
(2) L-Citrulline + L-Aspartate <=> N-(L-Arginino)succinate. ATP + L-Citrulline + L-Aspartate <=> AMP + Diphosphate + N-(L-Arginino)succinate (R01954, EC 6.3.4.5). Catalysed by argininosuccinate synthase: ETR14_06125.
(3) N-(L-Arginino)succinate <=> L-Arginine + Fumarate. N-(L-Arginino)succinate <=> Fumarate + L-Arginine (R01086, EC 4.3.2.1). Catalysed by argininosuccinate lyase: argH (ETR14_16200).

GDP-Man biosynthesis, Fru-6P => GDP-Man (module M01000, complete in this genome)
(1) D-Fructose 6-phosphate <=> D-Mannose 6-phosphate. D-Mannose 6-phosphate <=> D-Fructose 6-phosphate (R00772, EC 5.3.1.8). Catalysed by mannose-6-phosphate isomerase: ETR14_16175.
(2) D-Mannose 6-phosphate <=> D-Mannose 1-phosphate (R01818, EC 5.4.2.8). Catalysed by phosphomannomutase: ETR14_12015.
(3) D-Mannose 1-phosphate <=> GDP-mannose. GTP + D-Mannose 1-phosphate <=> Diphosphate + GDP-mannose (R00885, EC 2.7.7.13). Catalysed by mannose-1-phosphate guanylyltransferase: ETR14_11385.

Cysteine biosynthesis, serine => cysteine (module M00021, complete in this genome)
(1) L-Serine <=> O-Acetyl-L-serine. L-Serine + Acetyl-CoA <=> O-Acetyl-L-serine + CoA (R00586, EC 2.3.1.30). Catalysed by serine O-acetyltransferase: ETR14_03190, ETR14_03855, ETR14_13980.
(2) O-Acetyl-L-serine + Hydrogen sulfide <=> L-Cysteine. O-Acetyl-L-serine + Hydrogen sulfide <=> L-Cysteine + Acetate (R00897, EC 2.5.1.47). Catalysed by cysteine synthase: cysK (ETR14_03865), cysK (ETR14_21500).

Polyamine biosynthesis, arginine => ornithine => putrescine (module M00134, complete in this genome)
(1) L-Arginine <=> L-Ornithine. L-Arginine + H2O <=> L-Ornithine + Urea (R00551, EC 3.5.3.1). Catalysed by arginase: speB (ETR14_24870), ETR14_25685.
(2) L-Ornithine <=> Putrescine. L-Ornithine <=> Putrescine + CO2 (R00670, EC 4.1.1.17). Catalysed by ornithine decarboxylase: ETR14_20265.

Glutathione biosynthesis, glutamate => glutathione (module M00118, complete in this genome)
(1) L-Glutamate <=> gamma-L-Glutamyl-L-cysteine. ATP + L-Glutamate + L-Cysteine <=> ADP + Orthophosphate + gamma-L-Glutamyl-L-cysteine (R00894, EC 6.3.2.2). Catalysed by glutamate---cysteine ligase: ETR14_04150.
(2) gamma-L-Glutamyl-L-cysteine <=> Glutathione. ATP + gamma-L-Glutamyl-L-cysteine + Glycine <=> ADP + Orthophosphate + Glutathione (R00497, EC 6.3.2.3). Catalysed by glutathione synthase: ETR14_02430.

CAM (Crassulacean acid metabolism), light (module M00169, complete in this genome)
(1) (S)-Malate <=> Pyruvate + CO2. (S)-Malate + NADP+ <=> Pyruvate + CO2 + NADPH + H+ (R00216, EC 1.1.1.40). Catalysed by malate dehydrogenase (oxaloacetate-decarboxylating)(NADP+): ETR14_11225.
(2) Pyruvate <=> Phosphoenolpyruvate. ATP + Pyruvate + Orthophosphate <=> AMP + Phosphoenolpyruvate + Diphosphate (R00206, EC 2.7.9.1). Catalysed by pyruvate, orthophosphate dikinase: ETR14_25840.

Proline degradation, proline => glutamate (module M00970, complete in this genome)
(1) L-Proline <=> (S)-1-Pyrroline-5-carboxylate. L-Proline + Quinone <=> (S)-1-Pyrroline-5-carboxylate + Hydroquinone (R01253, EC 1.5.5.2). Catalysed by RHH-type transcriptional regulator, proline utilization regulon repressor / proline dehydrogenase / delta 1-pyrroline-5-carboxylate dehydrogenase: putA (ETR14_08665).
(2) (S)-1-Pyrroline-5-carboxylate <=> L-Glutamate 5-semialdehyde. L-Glutamate 5-semialdehyde <=> (S)-1-Pyrroline-5-carboxylate + H2O (R03314). Non-enzymatic.
(3) L-Glutamate 5-semialdehyde <=> L-Glutamate. L-Glutamate 5-semialdehyde + NADP+ + H2O <=> L-Glutamate + NADPH + H+ (R13148, EC 1.2.1.88). Catalysed by RHH-type transcriptional regulator, proline utilization regulon repressor / proline dehydrogenase / delta 1-pyrroline-5-carboxylate dehydrogenase: putA.

UDP-GlcA/GalA biosynthesis, UDP-Glc => UDP-GlcA => UDP-GalA (module M00999, complete in this genome)
(1) UDP-glucose <=> UDP-glucuronate. UDP-glucose + H2O + 2 NAD+ <=> UDP-glucuronate + 2 NADH + 2 H+ (R00286, EC 1.1.1.22). Catalysed by UDPglucose 6-dehydrogenase: ETR14_05000, ETR14_14015, ETR14_17015.
(2) UDP-glucuronate <=> UDP-D-galacturonate (R01385, EC 5.1.3.6). Catalysed by UDP-glucuronate 4-epimerase: ETR14_11375, ETR14_17135.

UDP-Galf biosynthesis, UDP-Glc => UDP-Galf (module M01004, complete in this genome)
(1) UDP-glucose <=> UDP-alpha-D-galactose (R00291, EC 5.1.3.2). Catalysed by UDP-glucose 4-epimerase: ETR14_01210, galE (ETR14_11845), ETR14_17125.
(2) UDP-alpha-D-galactose <=> UDP-alpha-D-galactofuranose (R00505, EC 5.4.99.9). Catalysed by UDP-galactopyranose mutase: glf (ETR14_09270).

Reductive pentose phosphate cycle (Calvin cycle) (module M00165, partly present)
(1) CO2 + D-Ribulose 1,5-bisphosphate <=> 3-Phospho-D-glycerate. Reaction R00024.
(2) 3-Phospho-D-glycerate <=> 3-Phospho-D-glyceroyl phosphate. Reaction R01512 (ETR14_22485), as in step 7 of module M00001.
(3) 3-Phospho-D-glyceroyl phosphate <=> D-Glyceraldehyde 3-phosphate. Reaction R01061 (gap), as in step 6 of module M00001.
(4) D-Glyceraldehyde 3-phosphate <=> Glycerone phosphate. Reaction R01015 (ETR14_23130), as in step 5 of module M00001.
(5) D-Glyceraldehyde 3-phosphate + Glycerone phosphate <=> D-Fructose 1,6-bisphosphate. Reaction R01068 (ETR14_22490), as in step 4 of module M00001.
(6) D-Fructose 1,6-bisphosphate <=> D-Fructose 6-phosphate. Reaction R00762 (glpX), as in step 8 of module M00003.
(7) D-Fructose 6-phosphate + D-Glyceraldehyde 3-phosphate <=> D-Erythrose 4-phosphate + D-Xylulose 5-phosphate. Reaction R01067 (tkt), as in step 8 of module M00004.
(8) D-Erythrose 4-phosphate + Glycerone phosphate <=> Sedoheptulose 1,7-bisphosphate. Sedoheptulose 1,7-bisphosphate <=> Glycerone phosphate + D-Erythrose 4-phosphate (R01829, EC 4.1.2.13). Catalysed by fructose-bisphosphate aldolase, class I: ETR14_22490.
(9) From the product of step 7: D-Erythrose 4-phosphate + D-Fructose 6-phosphate <=> Sedoheptulose 7-phosphate + D-Glyceraldehyde 3-phosphate. Reaction R08575 (fsa), as in step 7 of module M00004.
(10) From the product of step 8: Sedoheptulose 1,7-bisphosphate <=> Sedoheptulose 7-phosphate. Sedoheptulose 1,7-bisphosphate + H2O <=> Sedoheptulose 7-phosphate + Orthophosphate (R01845, EC 3.1.3.11, 3.1.3.37). Catalysed by fructose-1,6-bisphosphatase II / sedoheptulose-1,7-bisphosphatase: glpX.
(11) Sedoheptulose 7-phosphate + D-Glyceraldehyde 3-phosphate <=> D-Ribose 5-phosphate + D-Xylulose 5-phosphate. Reaction R01641 (tkt), as in step 6 of module M00004.
(12) D-Ribose 5-phosphate <=> D-Ribulose 5-phosphate. Reaction R01056 (rpiA, rpiB), as in step 5 of module M00004.
(13) From the product of step 11: D-Xylulose 5-phosphate <=> D-Ribulose 5-phosphate. Reaction R01529 (ETR14_10750), as in step 4 of module M00004.
(14) D-Ribulose 5-phosphate <=> D-Ribulose 1,5-bisphosphate. Reaction R01523.

Riboflavin biosynthesis, plants and bacteria, GTP => riboflavin/FMN/FAD (module M00125, partly present)
(1) GTP <=> 2,5-Diamino-6-(5-phospho-D-ribosylamino)pyrimidin-4(3H)-one. GTP + 4 H2O <=> Formate + 2,5-Diamino-6-(5-phospho-D-ribosylamino)pyrimidin-4(3H)-one + 2 Orthophosphate (R00425, EC 3.5.4.25). Catalysed by GTP cyclohydrolase II: ribA (ETR14_10475); 3,4-dihydroxy 2-butanone 4-phosphate synthase / GTP cyclohydrolase II: ribB (ETR14_10930).
(2) 2,5-Diamino-6-(5-phospho-D-ribosylamino)pyrimidin-4(3H)-one <=> 5-Amino-6-(5'-phosphoribosylamino)uracil. 2,5-Diamino-6-(5-phospho-D-ribosylamino)pyrimidin-4(3H)-one + H2O <=> 5-Amino-6-(5'-phosphoribosylamino)uracil + Ammonia (R03459, EC 3.5.4.26). Catalysed by diaminohydroxyphosphoribosylaminopyrimidine deaminase / 5-amino-6-(5-phosphoribosylamino)uracil reductase: ribD (ETR14_10920).
(3) 5-Amino-6-(5'-phosphoribosylamino)uracil <=> 5-Amino-6-(5'-phospho-D-ribitylamino)uracil. 5-Amino-6-(5'-phospho-D-ribitylamino)uracil + NADP+ <=> 5-Amino-6-(5'-phosphoribosylamino)uracil + NADPH + H+ (R03458, EC 1.1.1.193). Catalysed by diaminohydroxyphosphoribosylaminopyrimidine deaminase / 5-amino-6-(5-phosphoribosylamino)uracil reductase: ribD.
(4) 5-Amino-6-(5'-phospho-D-ribitylamino)uracil <=> 5-Amino-6-(1-D-ribitylamino)uracil. Reaction R07280.
(5) New starting compound: D-Ribulose 5-phosphate <=> L-3,4-Dihydroxybutan-2-one 4-phosphate. D-Ribulose 5-phosphate <=> L-3,4-Dihydroxybutan-2-one 4-phosphate + Formate (R07281, EC 4.1.99.12). Catalysed by 3,4-dihydroxy 2-butanone 4-phosphate synthase / GTP cyclohydrolase II: ribB.
(6) 5-Amino-6-(1-D-ribitylamino)uracil + L-3,4-Dihydroxybutan-2-one 4-phosphate <=> 6,7-Dimethyl-8-(D-ribityl)lumazine. 5-Amino-6-(1-D-ribitylamino)uracil + L-3,4-Dihydroxybutan-2-one 4-phosphate <=> 6,7-Dimethyl-8-(D-ribityl)lumazine + 2 H2O + Orthophosphate (R04457, EC 2.5.1.78). Catalysed by 6,7-dimethyl-8-ribityllumazine synthase: ETR14_10935.
(7) 6,7-Dimethyl-8-(D-ribityl)lumazine <=> Riboflavin. 2 6,7-Dimethyl-8-(D-ribityl)lumazine <=> Riboflavin + 5-Amino-6-(1-D-ribitylamino)uracil (R00066, EC 2.5.1.9). Catalysed by riboflavin synthase: ETR14_10925.
(8) Riboflavin <=> FMN. ATP + Riboflavin <=> ADP + FMN (R00549, EC 2.7.1.26). Catalysed by riboflavin kinase / FMN adenylyltransferase: ETR14_03990.
(9) FMN <=> FAD. ATP + FMN <=> Diphosphate + FAD (R00161, EC 2.7.7.2). Catalysed by riboflavin kinase / FMN adenylyltransferase: ETR14_03990.

Heme biosynthesis, plants and bacteria, glutamate => heme (module M00121, partly present)
(1) L-Glutamate <=> L-Glutamyl-tRNA(Glu). tRNA(Glu) + L-Glutamate + ATP <=> L-Glutamyl-tRNA(Glu) + Diphosphate + AMP (R05578, EC 6.1.1.17). Catalysed by glutamyl-tRNA synthetase: ETR14_10905, ETR14_22670.
(2) L-Glutamyl-tRNA(Glu) <=> (S)-4-Amino-5-oxopentanoate. Reaction R04109.
(3) (S)-4-Amino-5-oxopentanoate <=> 5-Aminolevulinate. Reaction R02272.
(4) 5-Aminolevulinate <=> Porphobilinogen. 2 5-Aminolevulinate <=> Porphobilinogen + 2 H2O (R00036, EC 4.2.1.24). Catalysed by porphobilinogen synthase: hemB (ETR14_02115).
(5) Porphobilinogen <=> Hydroxymethylbilane. 4 Porphobilinogen + H2O <=> Hydroxymethylbilane + 4 Ammonia (R00084, EC 2.5.1.61). Catalysed by hydroxymethylbilane synthase: ETR14_10720.
(6) Hydroxymethylbilane <=> Uroporphyrinogen III. Hydroxymethylbilane <=> Uroporphyrinogen III + H2O (R03165, EC 4.2.1.75). Catalysed by uroporphyrinogen-III synthase: ETR14_10715.
(7) Uroporphyrinogen III <=> Coproporphyrinogen III. Uroporphyrinogen III <=> Coproporphyrinogen III + 4 CO2 (R03197, EC 4.1.1.37). Catalysed by uroporphyrinogen decarboxylase: ETR14_10570.
(8) Coproporphyrinogen III <=> Protoporphyrinogen IX. Coproporphyrinogen III + Oxygen <=> Protoporphyrinogen IX + 2 CO2 + 2 H2O (R03220, EC 1.3.3.3). Catalysed by coproporphyrinogen III oxidase: ETR14_25925. Alternatively: Coproporphyrinogen III + 2 S-Adenosyl-L-methionine <=> Protoporphyrinogen IX + 2 CO2 + 2 L-Methionine + 2 5'-Deoxyadenosine (R06895, EC 1.3.98.3). Catalysed by oxygen-independent coproporphyrinogen III oxidase: hemN (ETR14_20940).
(9) Protoporphyrinogen IX <=> Protoporphyrin. Reaction R03222 or R09489 or R12605.
